One subsystem of Path2Models BMID000000141389, a genome-scale metabolic model of Desulfurispirillum indicum (strain ATCC BAA-1389 / S5): 14 reactions and 12 genes.
The model assigns no subsystems; reactions are grouped by the KEGG pathway of their KEGG reaction, so a group may be only a fragment of its pathway. Arrows are two-way because the pipeline did not curate directions.

- CoA + acetoacetyl-CoA(4-) <-> 2 acetyl-CoA(4-) in the intracellular. Acetyl-CoA:acetyl-CoA C-acetyltransferase (EC 2.3.1.16, 2.3.1.9), encoded by Selin_1399. KEGG R00238.
- CoA + 2-methylacetoacetyl-CoA(4-) <-> acetyl-CoA(4-) + propionyl-CoA(4-) in the intracellular. acetyl-CoA:propanoyl-CoA 2-C-acetyltransferase (EC 2.3.1.16, 2.3.1.9), encoded by Selin_1408. KEGG R00927.
- succinyl-CoA(5-) <-> (R)-methylmalonyl-CoA(5-) in the intracellular. (R)-Methylmalonyl-CoA CoA-carbonylmutase (EC 5.4.99.2), encoded by Selin_2360. KEGG R00833.
- (R)-methylmalonyl-CoA(5-) <-> (S)-methylmalonyl-CoA(5-) in the intracellular. Methylmalonyl-CoA epimerase (EC 5.1.99.1), encoded by Selin_0290. KEGG R02765.
- H2O + L-isoleucine zwitterion + dioxygen <-> NH4(+) + hydrogen peroxide + (S)-3-methyl-2-oxovalerate in the intracellular. L-Isoleucine:oxygen oxidoreductase (deaminating) (EC 1.4.3.2), encoded by Selin_1615. KEGG R02197.
- 2-oxoglutarate + L-isoleucine zwitterion <-> (S)-3-methyl-2-oxovalerate + L-glutamate in the intracellular. L-Isoleucine:2-oxoglutarate aminotransferase (EC 2.6.1.42, 2.6.1.67), encoded by Selin_1615 or MetaCyc_GHGZ_1648_MONOMER. KEGG R02199.
- 2 H(+) + (S)-3-methyl-2-oxovalerate + Thiamine diphosphate <-> CO(2) + 2-Methyl-1-hydroxybutyl-TPP in the intracellular. R07603 (EC 1.2.4.4), encoded by Selin_0110. KEGG R07603.
- H(+) + [Dihydrolipoyllysine-residue (2-methylpropanoyl)transferase] S-(2-methylbutanoyl)dihydrolipoyllysine + Thiamine diphosphate <-> 2-Methyl-1-hydroxybutyl-TPP + Enzyme N6-(lipoyl)lysine in the intracellular. R07604 (EC 1.2.4.4), encoded by Selin_0110. KEGG R07604.
- H(+) + NADH(2-) + Enzyme N6-(lipoyl)lysine <-> dihydrolipoylprotein + NAD(+) in the intracellular. enzyme N6-(dihydrolipoyl)lysine:NAD+ oxidoreductase (EC 1.8.1.4), encoded by Selin_0110 or Selin_2128 or Selin_2129 or Selin_1936 or Selin_1937. KEGG R07618.
- dihydrolipoylprotein + 2-methylbutanoyl-CoA <-> CoA + [Dihydrolipoyllysine-residue (2-methylpropanoyl)transferase] S-(2-methylbutanoyl)dihydrolipoyllysine in the intracellular. (S)-2-methylbutanoyl-CoA:enzyme N6-(dihydrolipoyl)lysine S-(2-methylbutanoyl)transferase (EC 2.3.1.168), encoded by Selin_0110. KEGG R03174.
- H(+) + NADH(2-) + NH4(+) + 4-methyl-2-oxopentanoate <-> L-leucine zwitterion + H2O + NAD(+) in the intracellular. L-leucine:NAD+ oxidoreductase (deaminating) (EC 1.4.1.9), encoded by Selin_1615. KEGG R01088.
- 4-methyl-2-oxopentanoate + L-glutamate <-> L-leucine zwitterion + 2-oxoglutarate in the intracellular. L-Leucine:2-oxoglutarate aminotransferase (EC 2.6.1.42, 2.6.1.6, 2.6.1.67), encoded by Selin_1615 or MetaCyc_GHGZ_1648_MONOMER. KEGG R01090.
- 3-methyl-2-oxobutanoate + L-glutamate <-> L-valine zwitterion + 2-oxoglutarate in the intracellular. L-Valine:2-oxoglutarate aminotransferase (EC 2.6.1.42, 2.6.1.6), encoded by Selin_1615 or Selin_2265 or MetaCyc_GHGZ_1648_MONOMER. KEGG R01214.
- H(+) + NADH(2-) + NH4(+) + 3-methyl-2-oxobutanoate <-> L-valine zwitterion + H2O + NAD(+) in the intracellular. L-Valine:NAD+ oxidoreductase(deaminating) (EC 1.4.1.23, 1.4.1.9), encoded by Selin_1615 or Selin_2265. KEGG R01434.

Genes: Selin_0110, Selin_2128, Selin_2129, Selin_1936, Selin_1937, Selin_1399, Selin_1615, Selin_2265, MetaCyc_GHGZ_1648_MONOMER, Selin_1408, Selin_2360, Selin_0290

Subsystem: Valine, leucine and isoleucine degradation